One subsystem of EMBL GEMs Clostridium lentocellum DSM 5427, a genome-scale metabolic model of Clostridium lentocellum DSM 5427: 10 reactions and 17 genes.
The model file names no subsystems; reactions are grouped by the subsystem or pathway that their identifiers have in BiGG, VMH, KEGG or MetaCyc, so a group may be only a fragment of its pathway.

1. Acetate kinase, EC 2.7.2.15
   Acetate + ATP ⇌ Acetyl phosphate + ADP  (cytosol)
   Genes: WP_013657317.1

2. Phosphotransacetylase, EC 2.3.1.8
   Acetyl-CoA + Phosphate ⇌ Acetyl phosphate + CoA  (cytosol)
   Genes: WP_013657318.1

3. Alcohol dehydrogenase (ethanol), EC 1.1.1.71
   Ethanol + NAD+ ⇌ Acetaldehyde + H+ + NADH  (cytosol)
   Genes: WP_013655577.1 or WP_013659043.1

4. Acetaldehyde dehydrogenase (acetylating), EC 1.2.1.10
   Acetaldehyde + CoA + NAD+ ⇌ Acetyl-CoA + H+ + NADH  (cytosol)
   Genes: WP_013658821.1 or WP_013659035.1 or (WP_013658191.1 and WP_013658535.1)

5. Succinyl-CoA:acetate CoA transferase, EC 2.8.3.18
   Acetate + Succinyl-CoA ⇌ Acetyl-CoA + Succinate  (cytosol)

6. Aldose reductase (acetol)
   Acetol + H+ + NADPH → (S)-Propane-1,2-diol + NADP+  (cytosol)

7. D-lactate dehydrogenase, EC 1.1.1.28
   D-Lactate + NAD+ ⇌ H+ + NADH + Pyruvate  (cytosol)
   Genes: WP_013657227.1

8. Pyruvate formate lyase, EC 2.3.1.54
   CoA + Pyruvate → Acetyl-CoA + Formate  (cytosol)
   Genes: WP_013656110.1 or WP_013657258.1 or (WP_013656109.1 and WP_013656110.1) or (WP_013656109.1 and WP_013657258.1) or (WP_013656109.1 and WP_041713413.1)

9. Sodium transport out via ABC system, EC 3.6.3.15, 3.6.3.7
   ATP [cytosol] + H2O [cytosol] + Sodium [cytosol] → ADP [cytosol] + H+ [cytosol] + Phosphate [cytosol] + Sodium [extracellular space]
   Genes: WP_013655130.1 and WP_013655131.1

10. Oxaloacetate decarboxylase, EC 4.1.1.3
   H+ + Oxaloacetate → CO2 + Pyruvate  (cytosol)
   Genes: WP_013657269.1 or WP_013658811.1

Subsystem: Pyruvate metabolism